AGORA2 Salmonella enterica subsp enterica serovar Agona str 21 H 10: Thiamine metabolism
Organism: Salmonella enterica subsp enterica serovar Agona str 21 H 10
15 reactions and 23 genes.

- 5-amino-1-(5-phospho-D-ribosyl)imidazole + Water => 4-Amino-5-hydroxymethyl-2-methylpyrimidine + glycolaldehyde + 0.5 O2 + hydrogenphosphate in the cytosol. 4-amino-5-hydroxymethyl-2-methylpyrimidine synthetase, encoded by SA21_RS28165.
- 4-Amino-5-hydroxymethyl-2-methylpyrimidine + ATP => 4-Amino-2-methyl-5-phosphomethylpyrimidine + ADP + proton in the cytosol. hydroxymethylpyrimidine kinase (ATP) (EC 2.7.1.49), encoded by SA21_RS21225.
- 4-Amino-2-methyl-5-phosphomethylpyrimidine + ATP => 2-Methyl-4-amino-5-hydroxymethylpyrimidine diphosphate + ADP in the cytosol. phosphomethylpyrimidine kinase (EC 2.7.4.7), encoded by 1265650.3.3195_18.peg.
- 2-Methyl-4-amino-5-hydroxymethylpyrimidine diphosphate + 4-Methyl-5-(2-phosphoethyl)-thiazole + proton => Diphosphate + Thiamin monophosphate in the cytosol. thiamine-phosphate diphosphorylase (EC 2.5.1.3), encoded by SA21_RS28160.
- Water + Thiamin monophosphate => hydrogenphosphate + Thiamin in the cytosol. Thiamin Phosphatase (EC 3.1.3.1, 3.1.3.100, 3.1.3.2), encoded by WP_000830109.1.
- ATP + Thiamin => ADP + proton + Thiamin monophosphate in the cytosol. thiamine kinase (EC 2.7.1.89), encoded by (WP_001257320.1 or SA21_RS20445) or WP_001030540.1.
- ATP + Thiamin monophosphate => ADP + Thiamine diphosphate in the cytosol. thiamine-phosphate kinase (EC 2.7.4.16), encoded by SA21_RS17440 or WP_000752134.1.
- 2-Methyl-4-amino-5-hydroxymethylpyrimidine diphosphate + 4-Methyl-5-[2-(phosphonooxy)ethyl]-1,3-thiazole-2-carboxylate + 2 proton <=> Carbon dioxide + Diphosphate + Thiamin monophosphate in the cytosol. Thiamine-phosphate diphosphorylase, encoded by 1265650.3.4713_5.peg.
- Water + Thiamin => 4-Amino-5-hydroxymethyl-2-methylpyrimidine + 4-Methyl-5-(2-hydroxyethyl)-thiazole + proton in the cytosol. thiaminase (EC 3.5.99.2), encoded by SA21_RS28495 or WP_001237059.1.
- 4-Methyl-5-(2-hydroxyethyl)-thiazole + ATP => 4-Methyl-5-(2-phosphoethyl)-thiazole + ADP + proton in the cytosol. hydroxyethylthiazole kinase (EC 2.7.1.50), encoded by WP_001182167.1 or SA21_RS21220.
- 5-amino-1-(5-phospho-D-ribosyl)imidazole + Water + Nicotinamide adenine dinucleotide => 4-Amino-2-methyl-5-phosphomethylpyrimidine + 2 Formate + 3 proton + Nicotinamide adenine dinucleotide - reduced in the cytosol. 4-amino-2-methyl-5-phosphomethylpyrimidine synthetase, no gene assigned.
- 5-amino-1-(5-phospho-D-ribosyl)imidazole + S-Adenosyl-L-methionine => 4-Amino-2-methyl-5-phosphomethylpyrimidine + carbon monoxide + 5-Deoxyadenosine + Formate + 2 proton + L-methionine in the cytosol. 4-amino-2-methyl-5-phosphomethylpyrimidine synthetase, encoded by 1265650.3.4714_16.peg.
- Adenylyl-[ThiS protein] + S-sulfanylcysteine-[IscS protein] + Nicotinamide adenine dinucleotide phosphate - reduced <=> AMP + HS-[IscS protein] + Nicotinamide adenine dinucleotide phosphate + Thiocarboxy-[ThiS protein] in the cytosol. tRNA uracil 4-sulfurtransferase, encoded by 1265650.3.2339_21.peg.
- 1-deoxy-D-xylulose 5-phosphate + Iminoglycine + Thiocarboxy-[ThiS protein] <=> 2-[(2R,5Z)-2-Carboxy-4-methylthiazol-5(2H)-ylidene]ethyl phosphate + 2 Water + proton + [ThiS protein] in the cytosol. Thiazole synthase, encoded by 1265650.3.4710.peg.
- ATP + L-cysteine + 1-deoxy-D-xylulose 5-phosphate + L-tyrosine => 4-Hydroxy-benzyl alcohol + 4-Methyl-5-(2-phosphoethyl)-thiazole + L-alanine + AMP + Carbon dioxide + Water + proton + Diphosphate in the cytosol. thiazole phosphate synthesis, encoded by (SA21_RS28150 or WP_001166842.1) and SA21_RS28145 and WP_000143862.1 and unknown genes and SA21_RS28155.